Cardiolipin Biosynthesis CL(8:0/17:0/18:0/24:0) (SMP0302033)

Organism: Mus musculus
Category: Metabolite Pathway / Metabolic

Description:
Cardiolipin (CL) is an important component of the inner mitochondrial membrane where it constitutes about 20% of the total lipid composition. It is essential for the optimal function of numerous enzymes that are involved in mitochondrial energy metabolism (Wikipedia). Cardiolipin biosynthesis occurs mainly in the mitochondria, but there also exists an alternative synthesis route for CDP-diacylglycerol that takes place in the endoplasmic reticulum. This second route may supplement this pathway. All membrane-localized enzymes are coloured dark green in the image. First, dihydroxyacetone phosphate (or glycerone phosphate) from glycolysis is used by the cytosolic enzyme glycerol-3-phosphate dehydrogenase [NAD(+)] to synthesize sn-glycerol 3-phosphate. Second, the mitochondrial outer membrane enzyme glycerol-3-phosphate acyltransferase esterifies an acyl-group to the sn-1 position of sn-glycerol 3-phosphate to form 1-acyl-sn-glycerol 3-phosphate (lysophosphatidic acid or LPA). Third, the enzyme 1-acyl-sn-glycerol-3-phosphate acyltransferase converts LPA into phosphatidic acid (PA or 1,2-diacyl-sn-glycerol 3-phosphate) by esterifying an acyl-group to the sn-2 position of the glycerol backbone. PA is then transferred to the inner mitochondrial membrane to continue cardiolipin synthesis. Fourth, magnesium-dependent phosphatidate cytidylyltransferase catalyzes the conversion of PA into CDP-diacylglycerol. Fifth, CDP-diacylglycerol--glycerol-3-phosphate 3-phosphatidyltransferase synthesizes phosphatidylglycerophosphate (PGP). Sixth, phosphatidylglycerophosphatase and protein-tyrosine phosphatase dephosphorylates PGP to form phosphatidylglycerol (PG). Last, cardiolipin synthase catalyzes the synthesis of cardiolipin by transferring a phosphatidyl group from a second CDP-diacylglycerol to PG. It requires a divalent metal cation cofactor.

Reactions among these elements:
1. Dihydroxyacetone phosphate + NADH => Glycerol 3-phosphate + NAD; catalyst: Glycerol-3-phosphate dehydrogenase [NAD(+)], cytoplasmic (Gpd1)
2. Octanoyl-CoA + Glycerol 3-phosphate => Coenzyme A + LysoPA(8:0/0:0); catalyst: Glycerol-3-phosphate acyltransferase (Gpam)
3. LysoPA(8:0/0:0) + Heptadecanoyl-CoA => Coenzyme A + PA(8:0/17:0); catalyst: 1-Acyl-sn-glycerol-3-phosphate acyltransferase epsilon

Proteins:
Glycerol-3-phosphate dehydrogenase [NAD(+)], cytoplasmic (Gpd1, P13707); Glycerol-3-phosphate dehydrogenase [NAD(+)], cytoplasmic (Gpd1, Q5DTS5); 1-Acyl-sn-glycerol-3-phosphate acyltransferase epsilon (Agpat5, Q9D1E8); 1-acyl-sn-glycerol-3-phosphate acyltransferase epsilon (Agpat5, Q8CGN6); Phosphatidate cytidylyltransferase 2 (Cds2, Q99L43); Phosphatidate cytidylyltransferase 2 (Cds2, Q6NSU1); CDP-diacylglycerol--glycerol-3-phosphate 3-phosphatidyltransferase, mitochondrial (Pgs1, Q8BHF7); CDP-diacylglycerol--glycerol-3-phosphate 3-phosphatidyltransferase, mitochondrial (Pgs1, Q8R4R7); Phosphatidylglycerophosphatase and protein-tyrosine phosphatase 1 (Ptpmt1, Q66GT5); Phosphatidylglycerophosphatase and protein-tyrosine phosphatase 1 (Ptpmt1, Q9D622); Glycerol-3-phosphate acyltransferase; Cardiolipin synthase

Genes in the diagram:
Gpam, Crls1

Metabolites:
CDP-DG(18:0/24:0); Coenzyme A; Cytidine monophosphate; Cytidine triphosphate; Dihydroxyacetone phosphate; Glycerol 3-phosphate; Heptadecanoyl-CoA; Hydrogen Ion; LysoPA(8:0/0:0); NAD; NADH; Octanoyl-CoA; PA(8:0/17:0); PG(16:0/16:0); Phosphate; Pyrophosphate; Water

References:
PMID 3027100, PMID 3755721, PMID 3015943, PMID 1721057, PMID 16682971, PMID 16141072